# Cardiolipin Biosynthesis CL(8:0/i-20:0/i-21:0/i-22:0) (SMP0526474)

Organism: Mus musculus
Category: Metabolite Pathway / Metabolic

## Summary
Cardiolipin (CL) is an important component of the inner mitochondrial membrane where it constitutes about 20% of the total lipid composition. It is essential for the optimal function of numerous enzymes that are involved in mitochondrial energy metabolism (Wikipedia). Cardiolipin biosynthesis occurs mainly in the mitochondria, but there also exists an alternative synthesis route for CDP-diacylglycerol that takes place in the endoplasmic reticulum. This second route may supplement this pathway. All membrane-localized enzymes are coloured dark green in the image. First, dihydroxyacetone phosphate (or glycerone phosphate) from glycolysis is used by the cytosolic enzyme glycerol-3-phosphate dehydrogenase [NAD(+)] to synthesize sn-glycerol 3-phosphate. Second, the mitochondrial outer membrane enzyme glycerol-3-phosphate acyltransferase esterifies an acyl-group to the sn-1 position of sn-glycerol 3-phosphate to form 1-acyl-sn-glycerol 3-phosphate (lysophosphatidic acid or LPA). Third, the enzyme 1-acyl-sn-glycerol-3-phosphate acyltransferase converts LPA into phosphatidic acid (PA or 1,2-diacyl-sn-glycerol 3-phosphate) by esterifying an acyl-group to the sn-2 position of the glycerol backbone. PA is then transferred to the inner mitochondrial membrane to continue cardiolipin synthesis. Fourth, magnesium-dependent phosphatidate cytidylyltransferase catalyzes the conversion of PA into CDP-diacylglycerol. Fifth, CDP-diacylglycerol--glycerol-3-phosphate 3-phosphatidyltransferase synthesizes phosphatidylglycerophosphate (PGP). Sixth, phosphatidylglycerophosphatase and protein-tyrosine phosphatase dephosphorylates PGP to form phosphatidylglycerol (PG). Last, cardiolipin synthase catalyzes the synthesis of cardiolipin by transferring a phosphatidyl group from a second CDP-diacylglycerol to PG. It requires a divalent metal cation cofactor.

## Reactions among these elements
1. Dihydroxyacetone phosphate + NADH => Glycerol 3-phosphate + NAD; enzyme: Glycerol-3-phosphate dehydrogenase [NAD(+)], cytoplasmic (Gpd1)
2. Octanoyl-CoA + Glycerol 3-phosphate => Coenzyme A + LysoPA(8:0/0:0); enzyme: Glycerol-3-phosphate acyltransferase (Gpam)
3. LysoPA(8:0/0:0) + Isoeicosanoyl-CoA => Coenzyme A + PA(8:0/i-20:0); enzyme: 1-Acyl-sn-glycerol-3-phosphate acyltransferase epsilon

## Proteins
Glycerol-3-phosphate dehydrogenase [NAD(+)], cytoplasmic (Gpd1, P13707); Glycerol-3-phosphate dehydrogenase [NAD(+)], cytoplasmic (Gpd1, Q5DTS5); 1-Acyl-sn-glycerol-3-phosphate acyltransferase epsilon (Agpat5, Q9D1E8); 1-acyl-sn-glycerol-3-phosphate acyltransferase epsilon (Agpat5, Q8CGN6); Phosphatidate cytidylyltransferase 2 (Cds2, Q99L43); Phosphatidate cytidylyltransferase 2 (Cds2, Q6NSU1); CDP-diacylglycerol--glycerol-3-phosphate 3-phosphatidyltransferase, mitochondrial (Pgs1, Q8BHF7); CDP-diacylglycerol--glycerol-3-phosphate 3-phosphatidyltransferase, mitochondrial (Pgs1, Q8R4R7); Phosphatidylglycerophosphatase and protein-tyrosine phosphatase 1 (Ptpmt1, Q66GT5); Phosphatidylglycerophosphatase and protein-tyrosine phosphatase 1 (Ptpmt1, Q9D622); Glycerol-3-phosphate acyltransferase; Cardiolipin synthase

## Genes in the diagram
Gpam, Crls1

## Metabolites
CDP-DG(i-21:0/i-22:0); Coenzyme A; Cytidine monophosphate; Cytidine triphosphate; Dihydroxyacetone phosphate; Glycerol 3-phosphate; Hydrogen Ion; Isoeicosanoyl-CoA; LysoPA(8:0/0:0); NAD; NADH; Octanoyl-CoA; PA(8:0/i-20:0); PG(16:0/16:0); Phosphate; Pyrophosphate; Water

## References
PMID 3027100, PMID 3755721, PMID 3015943, PMID 1721057, PMID 16682971, PMID 16141072